Pathway: Efferocytosis - Psychrobacter sp. KFRI-CH2-11
KEGG pathway psyk04148
Organism: Psychrobacter sp. KFRI-CH2-11 (Prokaryotes > Bacteria > other Gammaproteobacteria > Psychrobacter)
The steps and any description are KEGG's general ones. This genome's genes are matched to them by orthology.
Class: Cellular Processes > Transport and catabolism

## Genes
  AADH33_12770: type III PLP-dependent enzyme [K01581; EC 4.1.1.17]
  petA (AADH33_04755): (GenBank) ubiquinol-cytochrome c reductase iron-sulfur subunit [K00411; EC 7.1.1.8]
